Nucleotides and nucleic acids in Sediminibacterium salmoneum NBRC 103935
Subsystem of EMBL GEMs Sediminibacterium salmoneum NBRC 103935, a genome-scale metabolic model of Sediminibacterium salmoneum NBRC 103935. It holds 3 reactions and 5 genes.
The model file names no subsystems; reactions are grouped by the subsystem or pathway that their identifiers have in BiGG, VMH, KEGG or MetaCyc, so a group may be only a fragment of its pathway.

1. Deoxycytidine kinase (ADADir), EC 2.7.1.145, 2.7.1.213, 2.7.1.74
   ATP + Deoxycytidine → ADP + DCMP + H+  (cytosol)
   Genes: WP_026751440.1

2. Deoxyinosine kinase (DINSK)
   ATP + Deoxyinosine → ADP + DIMP  (cytosol)
   Genes: WP_026763338.1

3. Phosphoribosylformylglycinamidine synthase (PRFGS_1), EC 6.3.5.3
   ATP + N2-Formyl-N1-(5-phospho-D-ribosyl)glycinamide + L-Glutamine + H2O → ADP + 2-(Formamido)-N1-(5-phospho-D-ribosyl)acetamidine + L-Glutamate + 2 H+ + Phosphate  (cytosol)
   Genes: WP_026763882.1 and WP_026763937.1 and WP_026765091.1

Genes: WP_026751440.1, WP_026763338.1, WP_026763882.1, WP_026763937.1, WP_026765091.1